Synthesis and degradation of ketone bodies in an organism or community that the file does not name
Subsystem of Lu2021_Ylipolytica_MODEL2109130007 (rpazuki/Organisms-Of-Interest), a genome-scale metabolic model of an organism or community that the file does not name. It holds 4 reactions and 2 genes.

1. acetyl-CoA C-acetyltransferase, EC 2.3.1.9
   2 acetyl-CoA ⇌ acetoacetyl-CoA + CoA  (cytoplasm)
   Genes: YPL028W

2. hydroxymethylglutaryl CoA synthase, EC 2.3.3.10
   acetoacetyl-CoA + acetyl-CoA + H2O → 3-hydroxy-3-methylglutaryl-CoA + CoA + H+  (cytoplasm)
   Genes: YML126C

3. acetyl-CoA C-acetyltransferase, EC 2.3.1.9
   2 acetyl-CoA ⇌ acetoacetyl-CoA + CoA  (mitochondrion)
   Genes: YPL028W

4. hydroxymethylglutaryl CoA synthase, EC 2.3.3.10
   acetoacetyl-CoA + acetyl-CoA + H2O → 3-hydroxy-3-methylglutaryl-CoA + CoA + H+  (mitochondrion)
   Genes: YML126C

Genes: YPL028W, YML126C